Path2Models BMID000000141140: Polyketide sugar unit biosynthesis
Organism: Burkholderia rhizoxinica (strain DSM 19002 / CIP 109453 / HKI 454)
4 reactions and 10 genes.
The model assigns no subsystems; reactions are grouped by the KEGG pathway of their KEGG reaction, so a group may be only a fragment of its pathway. Arrows are two-way because the pipeline did not curate directions.

1. dTDP-6-deoxy-L-talose:NADP+ 4-oxidoreductase, EC 1.1.1.133, 1.1.1.134
   H(+) + dTDP-4-dehydro-6-deoxy-L-mannose(2-) + NADPH <=> NADP(+) + dTDP-6-deoxy-beta-L-mannose  (intracellular)
   Genes: RBRH_01469 or MetaCyc_GJIB_2410_MONOMER

2. dTDP-4-dehydro-6-deoxy-D-glucose 3,5-epimerase, EC 5.1.3.13
   dTDP-4-dehydro-6-deoxy-L-mannose(2-) <=> dTDP-4-dehydro-6-deoxy-alpha-D-glucose  (intracellular)
   Genes: RBRH_01470 or MetaCyc_GJIB_2411_MONOMER

3. dTDPglucose 4,6-hydro-lyase, EC 4.2.1.46
   H2O + dTDP-4-dehydro-6-deoxy-alpha-D-glucose <=> dTDP-alpha-D-glucose  (intracellular)
   Genes: RBRH_01472 or RBRH_01943 or MetaCyc_GJIB_273_MONOMER or MetaCyc_GJIB_2413_MONOMER

4. dTTP:alpha-D-glucose-1-phosphate thymidylyltransferase, EC 2.7.7.24, 2.7.7.33
   H(+) + diphosphate(3-) + dTDP-alpha-D-glucose <=> H(+) + dTTP(3-) + alpha-D-glucose 1-phosphate(2-)  (intracellular)
   Genes: RBRH_01471 or MetaCyc_GJIB_2412_MONOMER

Genes: RBRH_01469, MetaCyc_GJIB_2410_MONOMER, RBRH_01470, MetaCyc_GJIB_2411_MONOMER, RBRH_01472, RBRH_01943, MetaCyc_GJIB_273_MONOMER, MetaCyc_GJIB_2413_MONOMER, RBRH_01471, MetaCyc_GJIB_2412_MONOMER